One subsystem of bin80.mdl (vicru93/Community-scale-metabolic-modelling-in-AD), a genome-scale metabolic model of an organism or community that the file does not name: 3 reactions and 3 genes.
The model file names no subsystems; reactions are grouped by the subsystem or pathway that their identifiers have in BiGG, VMH, KEGG or MetaCyc, so a group may be only a fragment of its pathway.

1. adenosine 3',5'-bisphosphate,sulfite:oxidized-thioredoxin oxidoreductase (3'-phosphoadenosine-5'-phosphosulfate -forming), EC 1.8.4.8
   3-phosphoadenylylsulfate + trdrd -> Adenosine 3-5-bisphosphate + H+ + Sulfite + trdox  (cytosol)
   Genes: bin80.fa_assembly.RAST.CDS.714

2. Sulfite:ferricytochrome-c oxidoreductase, EC 1.8.2.1
   2 Cytochrome c3+ + H2O + Sulfite -> 2 Cytochrome c2+ + Sulfate + 3 H+  (cytosol)

3. H2:polysulfide oxidoreductase, EC 1.12.98.4
   H2 + (Sulfide)n <-> H2S  (cytosol)
   Genes: bin80.fa_assembly.RAST.CDS.165_mRNA and bin80.fa_assembly.RAST.CDS.165

Subsystem: Sulfur metabolism